SGB_006 (petemeng/metagenomics-best-practices): fatty acid elongation -- saturated
Organism: an organism or community that the file does not name
81 reactions and 15 genes.

1. Dodecanoyl-[acyl-carrier protein]:malonyl-CoA C-acyltransferase(decarboxylating, oxoacyl- and enoyl-reducing) (rxn05324_c0), EC 2.3.1.85, 2.3.1.86
   H+ + NADH + (2E)-Dodecenoyl-[acp] -> NAD + Dodecanoyl-ACP  (cytosol)
   Genes: SGB_006__k141_14574_10 or SGB_006__k141_26827_2 or SGB_006__k141_30010_7 or SGB_006__k141_45418_13 or SGB_006__k141_46508_5

2. dodecanoyl-[acyl-carrier-protein]:malonyl-[acyl-carrier-protein] C-acyltransferase (decarboxylating) (rxn05345_c0), EC 2.3.1.179, 2.3.1.41
   H+ + Dodecanoyl-ACP + Malonyl-acyl-carrierprotein- -> CO2 + 3-oxotetradecanoyl-acp + ACP  (cytosol)
   Genes: SGB_006__k141_13347_2 or SGB_006__k141_14574_10 or SGB_006__k141_26827_2 or SGB_006__k141_29131_1 or SGB_006__k141_30010_7 or SGB_006__k141_38698_2 or SGB_006__k141_39904_1 or SGB_006__k141_45418_13 or SGB_006__k141_46508_5 or SGB_006__k141_48981_3

3. (3R)-3-Hydroxytetradecanoyl-[acyl-carrier-protein]:NADP+ oxidoreductase (rxn05342_c0), EC 2.3.1.85, 2.3.1.86
   NADP + HMA <-> H+ + NADPH + 3-oxotetradecanoyl-acp  (cytosol)
   Genes: SGB_006__k141_14574_10 or SGB_006__k141_26827_2 or SGB_006__k141_29131_2 or SGB_006__k141_30010_7 or SGB_006__k141_45418_13 or SGB_006__k141_46508_5 or SGB_006__k141_48981_1

4. (3R)-3-Hydroxybutanoyl-[acyl-carrier-protein] hydro-lyase (rxn05329_c0), EC 4.2.1.59
   (R)-3-Hydroxybutanoyl-[acyl-carrier protein] -> H2O + But-2-enoyl-[acyl-carrier protein]  (cytosol)
   Genes: SGB_006__k141_27592_3 or SGB_006__k141_45597_4 or SGB_006__k141_5325_1

5. Butyryl-[acyl-carrier protein]:malonyl-CoA C-acyltransferase(decarboxylating, oxoacyl- and enoyl-reducing) (rxn05322_c0), EC 2.3.1.85, 2.3.1.86
   H+ + NADH + But-2-enoyl-[acyl-carrier protein] -> NAD + Butyryl-ACP  (cytosol)
   Genes: SGB_006__k141_14574_10 or SGB_006__k141_26827_2 or SGB_006__k141_30010_7 or SGB_006__k141_45418_13 or SGB_006__k141_46508_5

6. butyryl-[acyl-carrier protein]:malonyl-[acyl-carrier-protein] C-acyltransferase (decarboxylating) (rxn05346_c0), EC 2.3.1.179, 2.3.1.41
   H+ + Butyryl-ACP + Malonyl-acyl-carrierprotein- -> CO2 + 3-Oxohexanoyl-[acp] + ACP  (cytosol)
   Genes: SGB_006__k141_13347_2 or SGB_006__k141_14574_10 or SGB_006__k141_26827_2 or SGB_006__k141_29131_1 or SGB_006__k141_30010_7 or SGB_006__k141_38698_2 or SGB_006__k141_39904_1 or SGB_006__k141_45418_13 or SGB_006__k141_46508_5 or SGB_006__k141_48981_3

7. (3R)-3-Hydroxyhexanoyl-[acyl-carrier-protein]:NADP+ oxidoreductase (rxn05337_c0), EC 2.3.1.85, 2.3.1.86
   NADP + D-3-Hydroxyhexanoyl-[acp] <-> H+ + NADPH + 3-Oxohexanoyl-[acp]  (cytosol)
   Genes: SGB_006__k141_14574_10 or SGB_006__k141_26827_2 or SGB_006__k141_29131_2 or SGB_006__k141_30010_7 or SGB_006__k141_45418_13 or SGB_006__k141_46508_5 or SGB_006__k141_48981_1

8. 3-hydroxyacyl-[acyl-carrier-protein] dehydratase (n-C4:0) (rxn07981_c0), EC 4.2.1.59
   (R)-3-Hydroxyacyl-[acyl-carrier protein] <-> H2O + But-2-enoyl-[acyl-carrier protein]  (cytosol)
   Genes: SGB_006__k141_27592_3 or SGB_006__k141_45597_4 or SGB_006__k141_5325_1

9. (3R)-3-Hydroxybutanoyl-[acyl-carrier-protein] hydro-lyase (rxn05330_c0), EC 2.3.1.85, 2.3.1.86
   D-3-Hydroxyhexanoyl-[acp] <-> H2O + (2E)-Hexenoyl-[acp]  (cytosol)
   Genes: SGB_006__k141_14574_10 or SGB_006__k141_26827_2 or SGB_006__k141_27592_3 or SGB_006__k141_30010_7 or SGB_006__k141_45418_13 or SGB_006__k141_45597_4 or SGB_006__k141_46508_5 or SGB_006__k141_5325_1

10. Hexanoyl-[acyl-carrier protein]:malonyl-CoA C-acyltransferase(decarboxylating, oxoacyl- and enoyl-reducing) (rxn05326_c0), EC 2.3.1.85, 2.3.1.86
   H+ + NADH + (2E)-Hexenoyl-[acp] -> NAD + Hexanoyl-ACP  (cytosol)
   Genes: SGB_006__k141_14574_10 or SGB_006__k141_26827_2 or SGB_006__k141_30010_7 or SGB_006__k141_45418_13 or SGB_006__k141_46508_5

11. hexanoyl-[acyl-carrier protein]:malonyl-[acyl-carrier-protein] C-acyltransferase (decarboxylating) (rxn05350_c0), EC 2.3.1.179, 2.3.1.41
   H+ + Hexanoyl-ACP + Malonyl-acyl-carrierprotein- -> CO2 + 3-oxooctanoyl-acp + ACP  (cytosol)
   Genes: SGB_006__k141_13347_2 or SGB_006__k141_14574_10 or SGB_006__k141_26827_2 or SGB_006__k141_29131_1 or SGB_006__k141_30010_7 or SGB_006__k141_38698_2 or SGB_006__k141_39904_1 or SGB_006__k141_45418_13 or SGB_006__k141_46508_5 or SGB_006__k141_48981_3

12. (3R)-3-Hydroxyoctanoyl-[acyl-carrier-protein]:NADP+ oxidoreductase (rxn05341_c0), EC 2.3.1.85, 2.3.1.86
   NADP + (R)-3-Hydroxyoctanoyl-[acyl-carrier protein] <-> H+ + NADPH + 3-oxooctanoyl-acp  (cytosol)
   Genes: SGB_006__k141_14574_10 or SGB_006__k141_26827_2 or SGB_006__k141_29131_2 or SGB_006__k141_30010_7 or SGB_006__k141_45418_13 or SGB_006__k141_46508_5 or SGB_006__k141_48981_1

13. Hexanoyl-[acyl-carrier protein]:oxoacyl- and enoyl-reducing and thioester-hydrolysing) (rxn05357_c0), EC 2.3.1.85, 2.3.1.86
   H+ + NADPH + (2E)-Hexenoyl-[acp] -> NADP + Hexanoyl-ACP  (cytosol)
   Genes: SGB_006__k141_14574_10 or SGB_006__k141_26827_2 or SGB_006__k141_30010_7 or SGB_006__k141_45418_13 or SGB_006__k141_46508_5

14. (3R)-3-Hydroxypalmitoyl-[acyl-carrier-protein] hydro-lyase (rxn05332_c0), EC 2.3.1.85, 2.3.1.86
   R-3-hydroxypalmitoyl-acyl-carrierprotein- <-> H2O + (2E)-Hexadecenoyl-[acp]  (cytosol)
   Genes: SGB_006__k141_14574_10 or SGB_006__k141_26827_2 or SGB_006__k141_27592_3 or SGB_006__k141_30010_7 or SGB_006__k141_45418_13 or SGB_006__k141_45597_4 or SGB_006__k141_46508_5 or SGB_006__k141_5325_1

15. Hexadecanoyl-[acyl-carrier protein]:malonyl-CoA C-acyltransferase(decarboxylating, oxoacyl- and enoyl-reducing) (rxn05328_c0), EC 2.3.1.85, 2.3.1.86
   H+ + NADH + (2E)-Hexadecenoyl-[acp] -> NAD + hexadecanoyl-acp  (cytosol)
   Genes: SGB_006__k141_14574_10 or SGB_006__k141_26827_2 or SGB_006__k141_30010_7 or SGB_006__k141_45418_13 or SGB_006__k141_46508_5

16. Hexadecanoyl-[acyl-carrier protein:malonyl-CoA C-acyltransferase(decarboxylating, oxoacyl- and enoyl-reducing and thioester-hydrolysing) (rxn05354_c0), EC 2.3.1.85, 2.3.1.86
   H+ + NADPH + (2E)-Hexadecenoyl-[acp] -> NADP + hexadecanoyl-acp  (cytosol)
   Genes: SGB_006__k141_14574_10 or SGB_006__k141_26827_2 or SGB_006__k141_30010_7 or SGB_006__k141_45418_13 or SGB_006__k141_46508_5

17. trans hexadecenoyl-[acp] reductase (rxn08392_c0), EC 1.3.1.9
   H+ + NADH + (2E)-Hexadecenoyl-[acp] -> NAD + Palmitoyl-ACP  (cytosol)

18. 3-oxoacyl-[acyl-carrier-protein] synthase (n-C18:0) (rxn08001_c0), EC 2.3.1.179, 2.3.1.41
   H+ + Malonyl-acyl-carrierprotein- + Palmitoyl-ACP -> CO2 + ACP + 3-Oxooctadecanoyl-[acyl-carrier protein]  (cytosol)
   Genes: SGB_006__k141_29131_1 or SGB_006__k141_39904_1 or SGB_006__k141_48981_3

19. 3-oxoacyl-[acyl-carrier-protein] reductase (n-C18:0) (rxn07992_c0), EC 1.1.1.100
   H+ + NADPH + 3-Oxooctadecanoyl-[acyl-carrier protein] <-> NADP + R-3-Hydroxyoctadecanoyl-acyl-carrierprotein-  (cytosol)
   Genes: SGB_006__k141_29131_2 or SGB_006__k141_48981_1

20. 3-hydroxyacyl-[acyl-carrier-protein] dehydratase (n-C18:0) (rxn07979_c0), EC 4.2.1.59
   R-3-Hydroxyoctadecanoyl-acyl-carrierprotein- -> H2O + trans-octadec-2-enoyl-[acyl-carrier protein]  (cytosol)
   Genes: SGB_006__k141_27592_3 or SGB_006__k141_45597_4 or SGB_006__k141_5325_1

21. (3R)-3-Hydroxybutanoyl-[acyl-carrier-protein] hydro-lyase (rxn05334_c0), EC 2.3.1.85, 2.3.1.86
   (R)-3-Hydroxyoctanoyl-[acyl-carrier protein] -> H2O + (2E)-Octenoyl-[acp]  (cytosol)
   Genes: SGB_006__k141_14574_10 or SGB_006__k141_26827_2 or SGB_006__k141_27592_3 or SGB_006__k141_30010_7 or SGB_006__k141_45418_13 or SGB_006__k141_45597_4 or SGB_006__k141_46508_5 or SGB_006__k141_5325_1

22. Octanoyl-[acyl-carrier protein]:malonyl-CoA C-acyltransferase(decarboxylating, oxoacyl- and enoyl-reducing) (rxn05325_c0), EC 2.3.1.85, 2.3.1.86
   H+ + NADH + (2E)-Octenoyl-[acp] -> NAD + Octanoyl-ACP  (cytosol)
   Genes: SGB_006__k141_14574_10 or SGB_006__k141_26827_2 or SGB_006__k141_30010_7 or SGB_006__k141_45418_13 or SGB_006__k141_46508_5

23. Octanoyl-[acyl-carrier protein]:malonyl-[acyl-carrier-protein] C-acyltransferase (decarboxylating) (rxn05343_c0), EC 2.3.1.179, 2.3.1.41
   H+ + Octanoyl-ACP + Malonyl-acyl-carrierprotein- -> CO2 + 3-oxodecanoyl-acp + ACP  (cytosol)
   Genes: SGB_006__k141_13347_2 or SGB_006__k141_14574_10 or SGB_006__k141_26827_2 or SGB_006__k141_29131_1 or SGB_006__k141_30010_7 or SGB_006__k141_38698_2 or SGB_006__k141_39904_1 or SGB_006__k141_45418_13 or SGB_006__k141_46508_5 or SGB_006__k141_48981_3

24. (3R)-3-Hydroxydecanoyl-[acyl-carrier-protein]:NADP+ oxidoreductase (rxn05338_c0), EC 2.3.1.85, 2.3.1.86
   H+ + NADPH + 3-oxodecanoyl-acp -> NADP + (R)-3-Hydroxydecanoyl-[acyl-carrier protein]  (cytosol)
   Genes: SGB_006__k141_14574_10 or SGB_006__k141_26827_2 or SGB_006__k141_29131_2 or SGB_006__k141_30010_7 or SGB_006__k141_45418_13 or SGB_006__k141_46508_5 or SGB_006__k141_48981_1

25. (3R)-3-Hydroxybutanoyl-[acyl-carrier-protein] hydro-lyase (rxn05333_c0), EC 2.3.1.85, 2.3.1.86
   (R)-3-Hydroxydecanoyl-[acyl-carrier protein] <-> H2O + (2E)-Decenoyl-[acp]  (cytosol)
   Genes: SGB_006__k141_14574_10 or SGB_006__k141_26827_2 or SGB_006__k141_27592_3 or SGB_006__k141_30010_7 or SGB_006__k141_45418_13 or SGB_006__k141_45597_4 or SGB_006__k141_46508_5 or SGB_006__k141_5325_1

26. Decanoyl-[acyl-carrier protein]:malonyl-CoA C-acyltransferase(decarboxylating, oxoacyl- and enoyl-reducing) (rxn05327_c0), EC 2.3.1.85, 2.3.1.86
   H+ + NADH + (2E)-Decenoyl-[acp] -> NAD + Decanoyl-ACP  (cytosol)
   Genes: SGB_006__k141_14574_10 or SGB_006__k141_26827_2 or SGB_006__k141_30010_7 or SGB_006__k141_45418_13 or SGB_006__k141_46508_5

27. Decanoyl-[acyl-carrier protein]:malonyl-[acyl-carrier-protein] C-acyltransferase (decarboxylating) (rxn05348_c0), EC 2.3.1.179, 2.3.1.41
   H+ + Decanoyl-ACP + Malonyl-acyl-carrierprotein- -> CO2 + 3-oxododecanoyl-acp + ACP  (cytosol)
   Genes: SGB_006__k141_13347_2 or SGB_006__k141_14574_10 or SGB_006__k141_26827_2 or SGB_006__k141_29131_1 or SGB_006__k141_30010_7 or SGB_006__k141_38698_2 or SGB_006__k141_39904_1 or SGB_006__k141_45418_13 or SGB_006__k141_46508_5 or SGB_006__k141_48981_3

28. (3R)-3-Hydroxydodecanoyl-[acyl-carrier-protein]:NADP+ oxidoreductase (rxn05340_c0), EC 2.3.1.85, 2.3.1.86
   NADP + D-3-Hydroxydodecanoyl-[acp] <-> H+ + NADPH + 3-oxododecanoyl-acp  (cytosol)
   Genes: SGB_006__k141_14574_10 or SGB_006__k141_26827_2 or SGB_006__k141_29131_2 or SGB_006__k141_30010_7 or SGB_006__k141_45418_13 or SGB_006__k141_46508_5 or SGB_006__k141_48981_1

29. Decanoyl-[acyl-carrier protein]:malonyl-CoA C-acyltransferase(decarboxylating, oxoacyl- and enoyl-reducing and thioester-hydrolysing) (rxn05356_c0), EC 2.3.1.85, 2.3.1.86
   H+ + NADPH + (2E)-Decenoyl-[acp] -> NADP + Decanoyl-ACP  (cytosol)
   Genes: SGB_006__k141_14574_10 or SGB_006__k141_26827_2 or SGB_006__k141_30010_7 or SGB_006__k141_45418_13 or SGB_006__k141_46508_5

30. Octanoyl-[acyl-carrier protein]:malonyl-CoA C-acyltransferase(decarboxylating, oxoacyl- and enoyl-reducing and thioester-hydrolysing) (rxn05352_c0), EC 2.3.1.85, 2.3.1.86
   H+ + NADPH + (2E)-Octenoyl-[acp] -> NADP + Octanoyl-ACP  (cytosol)
   Genes: SGB_006__k141_14574_10 or SGB_006__k141_26827_2 or SGB_006__k141_30010_7 or SGB_006__k141_45418_13 or SGB_006__k141_46508_5

31. (3R)-3-Hydroxypalmitoyl-[acyl-carrier-protein] hydro-lyase (rxn05335_c0), EC 2.3.1.85, 2.3.1.86
   HMA <-> H2O + (2E)-Tetradecenoyl-[acp]  (cytosol)
   Genes: SGB_006__k141_14574_10 or SGB_006__k141_26827_2 or SGB_006__k141_27592_3 or SGB_006__k141_30010_7 or SGB_006__k141_45418_13 or SGB_006__k141_45597_4 or SGB_006__k141_46508_5 or SGB_006__k141_5325_1

32. Tetradecanoyl-[acyl-carrier protein]:malonyl-CoA C-acyltransferase(decarboxylating, oxoacyl- and enoyl-reducing) (rxn05323_c0), EC 2.3.1.85, 2.3.1.86
   H+ + NADH + (2E)-Tetradecenoyl-[acp] -> NAD + Myristoyl-ACP  (cytosol)
   Genes: SGB_006__k141_14574_10 or SGB_006__k141_26827_2 or SGB_006__k141_30010_7 or SGB_006__k141_45418_13 or SGB_006__k141_46508_5

33. Tetradecanoyl-[acyl-carrier protein]:malonyl-[acyl-carrier-protein] C-acyltransferase (decarboxylating) (rxn05344_c0), EC 2.3.1.179, 2.3.1.41
   H+ + Myristoyl-ACP + Malonyl-acyl-carrierprotein- -> CO2 + 3-oxohexadecanoyl-acp + ACP  (cytosol)
   Genes: SGB_006__k141_13347_2 or SGB_006__k141_14574_10 or SGB_006__k141_26827_2 or SGB_006__k141_29131_1 or SGB_006__k141_30010_7 or SGB_006__k141_38698_2 or SGB_006__k141_39904_1 or SGB_006__k141_45418_13 or SGB_006__k141_46508_5 or SGB_006__k141_48981_3

34. (3R)-3-Hydroxypalmitoyl-[acyl-carrier-protein]:NADP+ oxidoreductase (rxn05336_c0), EC 2.3.1.85, 2.3.1.86
   NADP + R-3-hydroxypalmitoyl-acyl-carrierprotein- <-> H+ + NADPH + 3-oxohexadecanoyl-acp  (cytosol)
   Genes: SGB_006__k141_14574_10 or SGB_006__k141_26827_2 or SGB_006__k141_29131_2 or SGB_006__k141_30010_7 or SGB_006__k141_45418_13 or SGB_006__k141_46508_5 or SGB_006__k141_48981_1

35. Tetradecanoyl-[acyl-carrier protein]:malonyl-CoA C-acyltransferase(decarboxylating, oxoacyl- and enoyl-reducing and thioester-hydrolysing) (rxn05351_c0), EC 2.3.1.85, 2.3.1.86
   H+ + NADPH + (2E)-Tetradecenoyl-[acp] -> NADP + Myristoyl-ACP  (cytosol)
   Genes: SGB_006__k141_14574_10 or SGB_006__k141_26827_2 or SGB_006__k141_30010_7 or SGB_006__k141_45418_13 or SGB_006__k141_46508_5

36. (3R)-3-Hydroxybutanoyl-[acyl-carrier protein]:NADP+ oxidoreductase (rxn05339_c0), EC 2.3.1.85, 2.3.1.86
   NADP + (R)-3-Hydroxybutanoyl-[acyl-carrier protein] <-> H+ + NADPH + Acetoacetyl-ACP  (cytosol)
   Genes: SGB_006__k141_14574_10 or SGB_006__k141_26827_2 or SGB_006__k141_29131_2 or SGB_006__k141_30010_7 or SGB_006__k141_45418_13 or SGB_006__k141_46508_5 or SGB_006__k141_48981_1

37. Acyl-[acyl-carrier-protein]:malonyl-[acyl-carrier-protein] C-acyltransferase (decarboxylating) (rxn05347_c0), EC 2.3.1.179, 2.3.1.41
   H+ + Malonyl-acyl-carrierprotein- + Acetyl-ACP -> CO2 + Acetoacetyl-ACP + ACP  (cytosol)
   Genes: SGB_006__k141_13347_2 or SGB_006__k141_14574_10 or SGB_006__k141_26827_2 or SGB_006__k141_29131_1 or SGB_006__k141_30010_7 or SGB_006__k141_38698_2 or SGB_006__k141_39904_1 or SGB_006__k141_45418_13 or SGB_006__k141_46508_5 or SGB_006__k141_48981_3

38. Dodecanoyl-[acyl-carrier protein]: malonyl-CoA C-acyltransferase(decarboxylating, oxoacyl- and enoyl-reducing and thioester-hydrolysing) (rxn05355_c0), EC 2.3.1.85, 2.3.1.86
   H+ + NADPH + (2E)-Dodecenoyl-[acp] -> NADP + Dodecanoyl-ACP  (cytosol)
   Genes: SGB_006__k141_14574_10 or SGB_006__k141_26827_2 or SGB_006__k141_30010_7 or SGB_006__k141_45418_13 or SGB_006__k141_46508_5

39. 4-methyl-3-oxo-hexanoyl-ACP:NADP+ oxidoreductase (rxn05360_c0), EC 1.1.1.100
   H+ + NADPH + 4-methyl-3-oxo-hexanoyl-ACP <-> NADP + 4-methyl-3-hydroxy-hexanoyl-ACP  (cytosol)
   Genes: SGB_006__k141_29131_2 or SGB_006__k141_48981_1

40. 6-methyl-3-oxo-octanoyl-ACP:NADP+ oxidoreductase (rxn05364_c0), EC 1.1.1.100
   H+ + NADPH + 6-methyl-3-oxo-octanoyl-ACP <-> NADP + 6-methyl-3-hydroxy-octanoyl-ACP  (cytosol)
   Genes: SGB_006__k141_29131_2 or SGB_006__k141_48981_1

41. 8-methyl-3-oxo-decanoyl-ACP:NADP+ oxidoreductase (rxn05368_c0), EC 1.1.1.100
   H+ + NADPH + 8-methyl-3-oxo-decanoyl-ACP <-> NADP + 8-methyl-3-hydroxy-decanoyl-ACP  (cytosol)
   Genes: SGB_006__k141_29131_2 or SGB_006__k141_48981_1

42. 10-methyl-3-oxo-dodecanoyl-ACP:NADP+ oxidoreductase (rxn05372_c0), EC 1.1.1.100
   H+ + NADPH + 10-methyl-3-oxo-dodecanoyl-ACP <-> NADP + 10-methyl-3-hydroxy-dodecanoyl-ACP  (cytosol)
   Genes: SGB_006__k141_29131_2 or SGB_006__k141_48981_1

43. 12-methyl-3-oxo-tetra-decanoyl-ACP:NADP+ oxidoreductase (rxn05376_c0), EC 1.1.1.100
   H+ + NADPH + 12-methyl-3-oxo-tetra-decanoyl-ACP <-> NADP + 12-methyl-3-hydroxy-tetra-decanoyl-ACP  (cytosol)
   Genes: SGB_006__k141_29131_2 or SGB_006__k141_48981_1

44. 14-methyl-3-oxo-hexa-decanoyl-ACP:NADP+ oxidoreductase (rxn05380_c0), EC 1.1.1.100
   H+ + NADPH + 14-methyl-3-oxo-hexa-decanoyl-ACP <-> NADP + 14-methyl-3-hydroxy-hexa-decanoyl-ACP  (cytosol)
   Genes: SGB_006__k141_29131_2 or SGB_006__k141_48981_1

45. 5-methyl-3-oxo-hexanoyl-ACP:NADP+ oxidoreductase (rxn05385_c0), EC 1.1.1.100
   H+ + NADPH + 5-methyl-3-oxo-hexanoyl-ACP <-> NADP + 5-methyl-3-hydroxy-hexanoyl-ACP  (cytosol)
   Genes: SGB_006__k141_29131_2 or SGB_006__k141_48981_1

46. 7-methyl-3-oxo-octanoyl-ACP:NADP+ oxidoreductase (rxn05389_c0), EC 1.1.1.100
   H+ + NADPH + 7-methyl-3-oxo-octanoyl-ACP <-> NADP + 7-methyl-3-hydroxy-octanoyl-ACP  (cytosol)
   Genes: SGB_006__k141_29131_2 or SGB_006__k141_48981_1

47. 9-methyl-3-oxo-decanoyl-ACP:NADP+ oxidoreductase (rxn05393_c0), EC 1.1.1.100
   H+ + NADPH + 9-methyl-3-oxo-decanoyl-ACP <-> NADP + 9-methyl-3-hydroxy-decanoyl-ACP  (cytosol)
   Genes: SGB_006__k141_29131_2 or SGB_006__k141_48981_1

48. 11-methyl-3-oxo-dodecanoyl-ACP:NADP+ oxidoreductase (rxn05397_c0), EC 1.1.1.100
   H+ + NADPH + 11-methyl-3-oxo-dodecanoyl-ACP <-> NADP + 11-methyl-3-hydroxy-dodecanoyl-ACP  (cytosol)
   Genes: SGB_006__k141_29131_2 or SGB_006__k141_48981_1

49. 13-methyl-3-oxo-tetra-decanoyl-ACP:NADP+ oxidoreductase (rxn05401_c0), EC 1.1.1.100
   H+ + NADPH + 13-methyl-3-oxo-tetra-decanoyl-ACP <-> NADP + 13-methyl-3-hydroxy-tetra-decanoyl-ACP  (cytosol)
   Genes: SGB_006__k141_29131_2 or SGB_006__k141_48981_1

50. 15-methyl-3-oxo-hexa-decanoyl-ACP:NADP+ oxidoreductase (rxn05405_c0), EC 1.1.1.100
   H+ + NADPH + 15-methyl-3-oxo-hexa-decanoyl-ACP <-> NADP + 15-methyl-3-hydroxy-hexa-decanoyl-ACP  (cytosol)
   Genes: SGB_006__k141_29131_2 or SGB_006__k141_48981_1

51. 4-methyl-3-oxo-pentanoyl-ACP:NADP+ oxidoreductase (rxn05410_c0), EC 1.1.1.100
   H+ + NADPH + 4-methyl-3-oxo-pentanoyl-ACP <-> NADP + 4-methyl-3-hydroxy-pentanoyl-ACP  (cytosol)
   Genes: SGB_006__k141_29131_2 or SGB_006__k141_48981_1

52. 6-methyl-3-oxo-heptanoyl-ACP:NADP+ oxidoreductase (rxn05414_c0), EC 1.1.1.100
   H+ + NADPH + 6-methyl-3-oxo-heptanoyl-ACP <-> NADP + 6-methyl-3-hydroxy-heptanoyl-ACP  (cytosol)
   Genes: SGB_006__k141_29131_2 or SGB_006__k141_48981_1

53. 8-methyl-3-oxo-nonanoyl-ACP:NADP+ oxidoreductase (rxn05418_c0), EC 1.1.1.100
   H+ + NADPH + 8-methyl-3-oxo-nonanoyl-ACP <-> NADP + 8-methyl-3-hydroxy-nonanoyl-ACP  (cytosol)
   Genes: SGB_006__k141_29131_2 or SGB_006__k141_48981_1

54. 10-methyl-3-oxo-undecanoyl-ACP:NADP+ oxidoreductase (rxn05422_c0), EC 1.1.1.100
   H+ + NADPH + 10-methyl-3-oxo-undecanoyl-ACP <-> NADP + 10-methyl-3-hydroxy-undecanoyl-ACP  (cytosol)
   Genes: SGB_006__k141_29131_2 or SGB_006__k141_48981_1

55. 12-methyl-3-oxo-tridecanoyl-ACP:NADP+ oxidoreductase (rxn05426_c0), EC 1.1.1.100
   H+ + NADPH + 12-methyl-3-oxo-tridecanoyl-ACP <-> NADP + 12-methyl-3-hydroxy-tridecanoyl-ACP  (cytosol)
   Genes: SGB_006__k141_29131_2 or SGB_006__k141_48981_1

56. 14-methyl-3-oxo-pentadecanoyl-ACP:NADP+ oxidoreductase (rxn05430_c0), EC 1.1.1.100
   H+ + NADPH + 14-methyl-3-oxo-pentadecanoyl-ACP <-> NADP + 14-methyl-3-hydroxy-pentadecanoyl-ACP  (cytosol)
   Genes: SGB_006__k141_29131_2 or SGB_006__k141_48981_1

57. 3-Hydroxyoctodecanoyl-ACP:NADP+ oxidoreductase (rxn05461_c0), EC 1.1.1.100
   H+ + NADPH + 3-Oxooctodecanoyl-ACP <-> NADP + 3-Hydroxyoctodecanoyl-ACP  (cytosol)
   Genes: SGB_006__k141_29131_2 or SGB_006__k141_48981_1

58. acyl-[acyl-carrier-protein]:NAD+ oxidoreductase (rxn05994_c0), EC 1.3.1.9
   H+ + NADH + trans-2,3-Dehydroacyl-[acyl-carrier protein] -> NAD + Acyl-[acyl-carrier protein]  (cytosol)

59. (3R)-3-Hydroxypalmitoyl-[acyl-carrier protein] hydro-lyase (rxn06698_c0), EC 4.2.1.59
   R-3-hydroxypalmitoyl-acyl-carrierprotein- <-> H2O + 2-Hexadecenoyl-[acyl-carrier protein]  (cytosol)
   Genes: SGB_006__k141_27592_3 or SGB_006__k141_45597_4 or SGB_006__k141_5325_1

60. rxn07579 (rxn07579_c0), EC 1.3.1.9
   H+ + NADH + (2E)-Octadecenoyl-[acp] -> NAD + Stearoyl-[acyl-carrier protein]  (cytosol)

61. 3-oxoacyl-[acyl-carrier-protein] synthase (n-C12:1) (rxn07997_c0), EC 2.3.1.179, 2.3.1.41
   H+ + Malonyl-acyl-carrierprotein- + cis-dec-3-enoyl-[acyl-carrier protein] -> CO2 + ACP + 3-oxo-cis-dodec-5-enoyl-[acyl-carrier protein]  (cytosol)
   Genes: SGB_006__k141_29131_1 or SGB_006__k141_39904_1 or SGB_006__k141_48981_3

62. 3-oxoacyl-[acyl-carrier-protein] reductase (n-C12:1) (rxn07987_c0), EC 1.1.1.100
   H+ + NADPH + 3-oxo-cis-dodec-5-enoyl-[acyl-carrier protein] <-> NADP + (R)-3-hydroxy-cis-dodec-5-enoyl-[acyl-carrier protein]  (cytosol)
   Genes: SGB_006__k141_29131_2 or SGB_006__k141_48981_1

63. 3-hydroxyacyl-[acyl-carrier-protein] dehydratase (n-C12:1) (rxn07976_c0), EC 4.2.1.59
   (R)-3-hydroxy-cis-dodec-5-enoyl-[acyl-carrier protein] -> H2O + trans-3-cis-5-dodecenoyl-[acyl-carrier protein]  (cytosol)
   Genes: SGB_006__k141_27592_3 or SGB_006__k141_45597_4 or SGB_006__k141_5325_1

64. enoyl-[acyl-carrier-protein] reductase (NADH) (n-C12:1) (rxn08386_c0), EC 1.3.1.9
   H+ + NADH + trans-3-cis-5-dodecenoyl-[acyl-carrier protein] <-> NAD + cis-dodec-5-enoyl-[acyl-carrier protein]  (cytosol)

65. 3-oxoacyl-[acyl-carrier-protein] synthase (n-C14:1) (rxn07998_c0), EC 2.3.1.179, 2.3.1.41
   H+ + Malonyl-acyl-carrierprotein- + cis-dodec-5-enoyl-[acyl-carrier protein] -> CO2 + ACP + 3-oxo-cis-myristol-7-eoyl-[acyl-carrier protein]  (cytosol)
   Genes: SGB_006__k141_29131_1 or SGB_006__k141_39904_1 or SGB_006__k141_48981_3

66. 3-oxoacyl-[acyl-carrier-protein] reductase (n-C14:1) (rxn07989_c0), EC 1.1.1.100
   H+ + NADPH + 3-oxo-cis-myristol-7-eoyl-[acyl-carrier protein] <-> NADP + (R)-3-hydroxy-cis-myristol-7-eoyl-[acyl-carrier protein]  (cytosol)
   Genes: SGB_006__k141_29131_2 or SGB_006__k141_48981_1

67. 3-hydroxyacyl-[acyl-carrier-protein] dehydratase (n-C14:1) (rxn07977_c0), EC 4.2.1.59
   (R)-3-hydroxy-cis-myristol-7-eoyl-[acyl-carrier protein] -> H2O + trans-3-cis-7-myristoleoyl-[acyl-carrier protein]  (cytosol)
   Genes: SGB_006__k141_27592_3 or SGB_006__k141_45597_4 or SGB_006__k141_5325_1

68. enoyl-[acyl-carrier-protein] reductase (NADH) (n-C14:1) (rxn08390_c0), EC 1.3.1.9
   H+ + NADH + trans-3-cis-7-myristoleoyl-[acyl-carrier protein] <-> NAD + Tetradecenoyl-ACP  (cytosol)

69. 3-oxoacyl-[acyl-carrier-protein] synthase (n-C16:1) (rxn08000_c0), EC 2.3.1.179, 2.3.1.41
   H+ + Malonyl-acyl-carrierprotein- + Tetradecenoyl-ACP -> CO2 + ACP + 3-oxo-cis-palm-9-eoyl-[acyl-carrier protein]  (cytosol)
   Genes: SGB_006__k141_29131_1 or SGB_006__k141_39904_1 or SGB_006__k141_48981_3

70. 3-oxoacyl-[acyl-carrier-protein] reductase (n-C16:1) (rxn07991_c0), EC 1.1.1.100
   H+ + NADPH + 3-oxo-cis-palm-9-eoyl-[acyl-carrier protein] <-> NADP + (R)-3-hydroxy-cis-palm-9-eoyl-[acyl-carrier protein]  (cytosol)
   Genes: SGB_006__k141_29131_2 or SGB_006__k141_48981_1

71. 3-hydroxyacyl-[acyl-carrier-protein] dehydratase (n-C16:1) (rxn07978_c0), EC 4.2.1.59
   (R)-3-hydroxy-cis-palm-9-eoyl-[acyl-carrier protein] -> H2O + trans-3-cis-9-palmitoleoyl-[acyl-carrier protein]  (cytosol)
   Genes: SGB_006__k141_27592_3 or SGB_006__k141_45597_4 or SGB_006__k141_5325_1

72. enoyl-[acyl-carrier-protein] reductase (NADH) (n-C16:1) (rxn08394_c0), EC 1.3.1.9
   H+ + NADH + trans-3-cis-9-palmitoleoyl-[acyl-carrier protein] <-> NAD + Hexadecenoyl-ACP  (cytosol)

73. 3-oxoacyl-[acyl-carrier-protein] synthase (n-C18:1) (rxn08002_c0), EC 2.3.1.179, 2.3.1.41
   H+ + Malonyl-acyl-carrierprotein- + Hexadecenoyl-ACP -> CO2 + ACP + 3-oxo-cis-vacc-11-enoyl-[acyl-carrier protein]  (cytosol)
   Genes: SGB_006__k141_29131_1 or SGB_006__k141_39904_1 or SGB_006__k141_48981_3

74. 3-oxoacyl-[acyl-carrier-protein] reductase (n-C18:1) (rxn07993_c0), EC 1.1.1.100
   H+ + NADPH + 3-oxo-cis-vacc-11-enoyl-[acyl-carrier protein] <-> NADP + (R)-3-hydroxy-cis-vacc-11-enoyl-[acyl-carrier protein]  (cytosol)
   Genes: SGB_006__k141_29131_2 or SGB_006__k141_48981_1

75. 3-hydroxyacyl-[acyl-carrier-protein] dehydratase (n-C18:1) (rxn07980_c0), EC 4.2.1.59
   (R)-3-hydroxy-cis-vacc-11-enoyl-[acyl-carrier protein] -> H2O + trans-3-cis-11-vacceoyl-[acyl-carrier protein]  (cytosol)
   Genes: SGB_006__k141_27592_3 or SGB_006__k141_45597_4 or SGB_006__k141_5325_1

76. enoyl-[acyl-carrier-protein] reductase (NADH) (n-C18:1) (rxn08398_c0), EC 1.3.1.9
   H+ + NADH + trans-3-cis-11-vacceoyl-[acyl-carrier protein] <-> NAD + Octadecenoyl-ACP  (cytosol)

77. b-ketoacyl synthetase (Iso-C14:0) (rxn13667_c0), EC 2.3.1.179, 2.3.1.41
   12 H+ + 8 NADPH + 4 Malonyl-acyl-carrierprotein- + Iso-C6:0 ACP -> 4 H2O + 4 CO2 + 8 NADP + 4 ACP + Iso-C14:0 ACP  (cytosol)
   Genes: SGB_006__k141_29131_1 or SGB_006__k141_39904_1 or SGB_006__k141_48981_3

78. b-ketoacyl synthetase (Iso-C15:0) (rxn13668_c0), EC 2.3.1.179, 2.3.1.41
   12 H+ + 8 NADPH + 4 Malonyl-acyl-carrierprotein- + Iso-C7:0 ACP -> 4 H2O + 4 CO2 + 8 NADP + 4 ACP + iso-C15:0 ACP  (cytosol)
   Genes: SGB_006__k141_29131_1 or SGB_006__k141_39904_1 or SGB_006__k141_48981_3

79. b-ketoacyl synthetase (C15:0) (rxn13669_c0), EC 2.3.1.179, 2.3.1.41
   15 H+ + 10 NADPH + 5 Malonyl-acyl-carrierprotein- + Fatty Acid (n-C5:0 ACP) -> 5 H2O + 5 CO2 + 10 NADP + 5 ACP + pentadecanoyl-ACP (n-C15:0ACP)  (cytosol)
   Genes: SGB_006__k141_29131_1 or SGB_006__k141_39904_1 or SGB_006__k141_48981_3

80. b-ketoacyl synthetase (Iso-C16:0) (rxn13671_c0), EC 2.3.1.179, 2.3.1.41
   15 H+ + 10 NADPH + 5 Malonyl-acyl-carrierprotein- + Iso-C6:0 ACP -> 5 H2O + 5 CO2 + 10 NADP + 5 ACP + Iso-C16:0 ACP  (cytosol)
   Genes: SGB_006__k141_29131_1 or SGB_006__k141_39904_1 or SGB_006__k141_48981_3

81. b-ketoacyl synthetase (C17:0) (rxn13673_c0), EC 2.3.1.179, 2.3.1.41
   18 H+ + 12 NADPH + 6 Malonyl-acyl-carrierprotein- + Fatty Acid (n-C5:0 ACP) -> 6 H2O + 6 CO2 + 12 NADP + 6 ACP + heptadecanoyl-ACP (n-C17:0ACP)  (cytosol)
   Genes: SGB_006__k141_29131_1 or SGB_006__k141_39904_1 or SGB_006__k141_48981_3